One subsystem of E. coli iJR904 (bioasp/meneco-pp), a genome-scale metabolic model of an organism or community that the file does not name: 39 reactions.
The model file names no subsystems; reactions are grouped by the subsystem or pathway that their identifiers have in BiGG, VMH, KEGG or MetaCyc, so a group may be only a fragment of its pathway.

1. Acetylglutamate kinase, EC 2.7.2.8
   N-Acetyl-L-glutamate + ATP C10H12N5O13P3 => ADP C10H12N5O10P2 + N-Acetyl-L-glutamyl 5-phosphate  (cytosol)

2. N-acetyl-g-glutamyl-phosphate reductase, EC 1.2.1.38
   N-Acetyl-L-glutamate 5-semialdehyde + NADP+ + Phosphate <=> H+ + NADPH + N-Acetyl-L-glutamyl 5-phosphate  (cytosol)

3. Acetylornithine deacetylase, EC 3.5.1.14, 3.5.1.16
   N2-Acetyl-L-ornithine + H2O => Acetate + Ornithine  (cytosol)

4. Ornithine carbamoyltransferase, EC 2.1.3.3
   Carbamoyl phosphate + Ornithine <=> H+ + citr-L + Phosphate  (cytosol)

5. Argininosuccinate synthase, EC 6.3.4.5
   asp-L + ATP C10H12N5O13P3 + citr-L => H+ + Diphosphate + N(omega)-(L-Arginino)succinate + AMP C10H12N5O7P  (cytosol)

6. Argininosuccinate lyase, EC 4.3.2.1
   N(omega)-(L-Arginino)succinate <=> arg-L + Fumarate  (cytosol)

7. Arginine succinyltransferase, EC 2.3.1.109
   arg-L + Succinyl-CoA => N2-Succinyl-L-arginine + H+ + CoA  (cytosol)

8. Succinylarginine dihydrolase, EC 3.5.3.23
   2 H2O + 2 H+ + N2-Succinyl-L-arginine => N2-Succinyl-L-ornithine + CO2 + 2 Ammonium  (cytosol)

9. Succinylornithine transaminase, EC 2.6.1.81
   2-Oxoglutarate + N2-Succinyl-L-ornithine => glu-L + N2-Succinyl-L-glutamate 5-semialdehyde  (cytosol)

10. Acetylornithine transaminase, EC 2.6.1.11
   N2-Acetyl-L-ornithine + 2-Oxoglutarate <=> glu-L + N-Acetyl-L-glutamate 5-semialdehyde  (cytosol)

11. N-acetylornithine deacetylase
   N-Acetyl-L-glutamate 5-semialdehyde + H2O => L-Glutamate 5-semialdehyde + Acetate  (cytosol)

12. L-glutamate 5-semialdehyde dehydratase (spontaneous)
   L-Glutamate 5-semialdehyde => H+ + H2O + 1-Pyrroline-5-carboxylate  (cytosol)

13. 1-pyrroline-5-carboxylate dehydrogenase, EC 1.2.1.88, 1.5.1.12
   1-Pyrroline-5-carboxylate + 2 H2O + NAD+ => H+ + glu-L + NADH  (cytosol)

14. Glutamate 5-kinase, EC 2.7.2.11
   ATP C10H12N5O13P3 + glu-L => ADP C10H12N5O10P2 + L-Glutamate 5-phosphate  (cytosol)

15. Glutamate-5-semialdehyde dehydrogenase, EC 1.2.1.41
   L-Glutamate 5-phosphate + H+ + NADPH => L-Glutamate 5-semialdehyde + NADP+ + Phosphate  (cytosol)

16. 2-keto-4-methylthiobutyrate transamination, EC 2.6.1.5, 2.6.1.57
   2-keto-4-methylthiobutyrate + glu-L => 2-Oxoglutarate + met-L  (cytosol)

17. 4-aminobutyrate transaminase, EC 2.6.1.19
   4-Aminobutanoate + 2-Oxoglutarate => glu-L + Succinic semialdehyde  (cytosol)

18. Succinate-semialdehyde dehydrogenase (NAD), EC 1.2.1.16, 1.2.1.24
   H2O + NAD+ + Succinic semialdehyde => Succinate + 2 H+ + NADH  (cytosol)

19. Succinate-semialdehyde dehydrogenase (NADP), EC 1.2.1.16, 1.2.1.79
   H2O + NADP+ + Succinic semialdehyde => Succinate + 2 H+ + NADPH  (cytosol)

20. Putrescine Transaminase, EC 2.6.1.29, 2.6.1.82
   2-Oxoglutarate + Putrescine => glu-L + 4-Aminobutanal  (cytosol)

21. Aminobutyraldehyde dehydrogenase, EC 1.2.1.-, 1.2.1.19, 1.2.1.3
   4-Aminobutanal + H2O + NAD+ => 2 H+ + 4-Aminobutanoate + NADH  (cytosol)

22. Pyrroline-5-carboxylate reductase, EC 1.5.1.2
   1-Pyrroline-5-carboxylate + 2 H+ + NADPH => pro-L + NADP+  (cytosol)

23. Succinylglutamic semialdehyde dehydrogenase, EC 1.2.1.71
   H2O + NAD+ + N2-Succinyl-L-glutamate 5-semialdehyde => 2 H+ + N2-Succinyl-L-glutamate + NADH  (cytosol)

24. Succinylglutamate desuccinylase, EC 3.5.1.96
   H2O + N2-Succinyl-L-glutamate => Succinate + glu-L  (cytosol)

25. Ornithine Decarboxylase, EC 4.1.1.17
   H+ + Ornithine => Putrescine + CO2  (cytosol)

26. Spermidine synthase, EC 2.5.1.16
   S-Adenosylmethioninamine + Putrescine => H+ + 5-Methylthioadenosine + Spermidine  (cytosol)

27. Methylthioadenosine nucleosidase, EC 3.2.2.16, 3.2.2.9
   5-Methylthioadenosine + H2O => Adenine + 5-Methylthio-D-ribose  (cytosol)

28. 5-methylthioribose kinase, EC 2.7.1.100
   5-Methylthio-D-ribose + ATP C10H12N5O13P3 => ADP C10H12N5O10P2 + H+ + 5-Methylthio-5-deoxy-D-ribose 1-phosphate  (cytosol)

29. Glutathionylspermidine synthetase, EC 6.3.1.8, 6.3.1.9
   ATP C10H12N5O13P3 + Reduced glutathione + Spermidine => ADP C10H12N5O10P2 + H+ + Glutathionylspermidine + Phosphate  (cytosol)

30. Glutathionylspermidine amidase, EC 3.5.1.-, 3.5.1.78
   Glutathionylspermidine + H2O => Reduced glutathione + Spermidine  (cytosol)

31. Spermidine acetyltransferase, EC 2.3.1.57
   Acetyl-CoA + Spermidine => H+ + N1-Acetylspermidine + CoA  (cytosol)

32. Spermidine acetyltransferase (N8), EC 2.3.1.57, 2.6.1.29
   Acetyl-CoA + Spermidine => H+ + N8-Acetylspermidine + CoA  (cytosol)

33. Adenosylmethionine decarboxylase, EC 4.1.1.50
   S-Adenosyl-L-methionine + H+ => CO2 + S-Adenosylmethioninamine  (cytosol)

34. Agmatinase, EC 3.5.3.11
   Agmatine + H2O => Urea CH4N2O + Putrescine  (cytosol)

35. Aminopeptidase (pro-gly)
   H2O + L-Prolinylglycine => pro-L + Glycine  (cytosol)

36. Arginine decarboxylase, EC 4.1.1.19
   arg-L + H+ => Agmatine + CO2  (periplasm)

37. 5-Methylthio-5-deoxy-D-ribulose 1-phosphate dehydratase, EC 4.2.1.109
   5-Methylthio-5-deoxy-D-ribulose 1-phosphate => H2O + 2,3-diketo-5-methylthio-1-phosphopentane  (cytosol)

38. 2,3-diketo-5-methylthio-1-phosphopentane degradation reaction
   2,3-diketo-5-methylthio-1-phosphopentane + H2O + O2 => 2 H+ + 2-keto-4-methylthiobutyrate + Phosphate + Formate  (cytosol)

39. 2,3-diketo-5-methylthio-1-phosphopentane degradation reaction
   2,3-diketo-5-methylthio-1-phosphopentane + 3 H2O + 2 NAD+ => 4 H+ + 2-keto-4-methylthiobutyrate + Phosphate + Formate + 2 NADH  (cytosol)

Subsystem: Arginine and proline metabolism